(S)-propane-1,2-diol degradation in an organism or community that the file does not name
Subsystem of MAG9 (Sahak212/metabolic_models), a genome-scale metabolic model of an organism or community that the file does not name. It holds 19 reactions and 3 genes.

1. Ethanol:NAD+ oxidoreductase, EC 1.1.1.1
   NAD + Ethanol <-> H+ + NADH + Acetaldehyde  (cytosol)
   Genes: contig_201_pilon_pilon_262168_263319

2. propanoyl-CoA:phosphate propanoyltransferase, EC 2.3.1.222
   Phosphate + Propionyl-CoA <-> CoA + Propionyl phosphate  (cytosol)
   Genes: contig_201_pilon_pilon_571124_572107

3. Glycerol:NAD+ oxidoreductase, EC 1.1.1.1
   NAD + Glycerol <-> H+ + NADH + D-Glyceraldehyde  (cytosol)
   Genes: contig_201_pilon_pilon_262168_263319

4. Retinol:NAD+ oxidoreductase, EC 1.1.1.1
   NAD + Retinol <-> H+ + NADH + Retinal  (cytosol)
   Genes: contig_201_pilon_pilon_262168_263319

5. Propane-1,3-diol:NAD+ 1-oxidoreductase, EC 1.1.1.202
   H+ + NADH + Propanal <-> NAD + Optal  (cytosol)
   Genes: contig_201_pilon_pilon_262168_263319

6. Phenylethylalcohol:NAD+ oxidoreductase, EC 1.1.1.1
   NAD + 2-phenylethanol <-> H+ + NADH + alpha-Tolualdehyde  (cytosol)
   Genes: contig_201_pilon_pilon_262168_263319

7. ATP:branched-chain-fatty-acid 1-phosphotransferase, EC 2.7.2.7, 2.7.2.1, 2.7.2.15, 2.7.2.14
   H+ + ATP + Isobutyrate <-> ADP + 2-Methylpropionyl phosphate  (cytosol)
   Genes: contig_201_pilon_pilon_572148_573353

8. 4-Hydroxyphenylethanol:NAD+ oxidoreductase, EC 1.1.1.1
   NAD + Tyrosol <-> H+ + NADH + 4-Hydroxyphenylacetaldehyde  (cytosol)
   Genes: contig_201_pilon_pilon_262168_263319

9. rxn03282, EC 1.1.1.1
   NAD + 5beta-Cholestane-3alpha,7alpha,26-triol <-> H+ + NADH + 3alpha,7alpha-Dihydroxy-5beta-cholestan-26-al  (cytosol)
   Genes: contig_201_pilon_pilon_262168_263319

10. 3,4-Dihydroxyphenylethyleneglycol:NAD+ oxidoreductase, EC 1.1.1.1
   NAD + 3,4-Dihydroxyphenylethyleneglycol <-> H+ + NADH + 3,4-Dihydroxymandelaldehyde  (cytosol)
   Genes: contig_201_pilon_pilon_262168_263319

11. 3-Methylbutanol:NAD(P) oxidoreductase, EC 1.1.1.1
   NAD + Isoamyl alcohol <-> H+ + NADH + 3-Methylbutanal  (cytosol)
   Genes: contig_201_pilon_pilon_262168_263319

12. 1-hydroxymethylnaphthalene:NAD+ oxidoreductase, EC 1.1.1.1
   NAD + 1-Naphthalenemethanol <-> H+ + NADH + 1-Naphthaldehyde  (cytosol)
   Genes: contig_201_pilon_pilon_262168_263319

13. (2-naphthyl)methanol:NAD+ oxidoreductase, EC 1.1.1.1
   NAD + (2-Naphthyl)methanol <-> H+ + NADH + 2-Naphthaldehyde  (cytosol)
   Genes: contig_201_pilon_pilon_262168_263319

14. Trichloroethanol:NAD+ oxidoreductase, EC 1.1.1.1
   H+ + NADH + Chloral hydrate -> H2O + NAD + Trichloroethanol  (cytosol)
   Genes: contig_201_pilon_pilon_262168_263319

15. alcophosphamide:NAD+ oxidoreductase, EC 1.1.1.1
   H+ + NADH + Aldophosphamide <-> NAD + Alcophosphamide  (cytosol)
   Genes: contig_201_pilon_pilon_262168_263319

16. 2-phenyl-1,3-propanediol monocarbamate:NAD+ oxidoreductase, EC 1.1.1.1
   NAD + 2-Phenyl-1,3-propanediol monocarbamate <-> H+ + NADH + 3-Carbamoyl-2-phenylpropionaldehyde  (cytosol)
   Genes: contig_201_pilon_pilon_262168_263319

17. 4-hydroxy-5-phenyltetrahydro-1,3-oxazin-2-one:NAD+ oxidoreductase, EC 1.1.1.1
   NAD + 4-Hydroxy-5-phenyltetrahydro-1,3-oxazin-2-one <-> H+ + NADH + 5-Phenyl-1,3-oxazinane-2,4-dione  (cytosol)
   Genes: contig_201_pilon_pilon_262168_263319

18. trans-3-Chloro-2-propene-1-ol:NAD+ oxidoreductase, EC 1.1.1.1
   NAD + trans-3-Chloro-2-propene-1-ol <-> H+ + NADH + 3-Chloroallyl aldehyde  (cytosol)
   Genes: contig_201_pilon_pilon_262168_263319

19. cis-3-Chloro-2-propene-1-ol:NAD+ oxidoreductase, EC 1.1.1.1
   NAD + cis-3-Chloro-2-propene-1-ol <-> H+ + NADH + cis-3-Chloroallyl aldehyde  (cytosol)
   Genes: contig_201_pilon_pilon_262168_263319